BT (cumbof/muODE): arsenate detoxification I
Organism: an organism or community that the file does not name
3 reactions and 9 genes.

1. ATP phosphohydrolase (protein-secreting), EC 7.1.2.2
   H2O + ATP → H+ + ADP + Phosphate  (cytosol)
   Genes: CP092641_1_3435 or CP092641_1_4031 or CP092641_1_2827 or CP092641_1_3521 or CP092641_1_4023

2. phosphate-transporting ATPase, EC 7.3.2.1
   H2O [cytosol] + ATP [cytosol] + Phosphate [extracellular space] → H+ [cytosol] + ADP [cytosol] + 2 Phosphate [cytosol]
   Genes: CP092641_1_2168 or CP092641_1_4053

3. Arsenite transporter
   H+ [extracellular space] + Arsenate [extracellular space] ⇌ H+ [cytosol] + Arsenate [cytosol]
   Genes: CP092641_1_2825 or CP092641_1_3522